Sco4_ver4 (Streptomyces_coelicolor-GEM): xyloglucan degradation II (exoglucanase)
Organism: Streptomyces coelicolor A3(2)
4 reactions and 2 genes.

reaction | equation | compartment | EC | gene rule | PMID
XXLG xyloglucan oligosaccharide beta-galactosidase | H2O + XXLG xyloglucan oligosaccharide => D-Galactose + XXXG xyloglucan oligosaccharide | cytoplasm | 3.2.1.23 | SCO2430 | 15541296
isoprimeverose alpha-xylosidase | H2O + isoprimeverose => D-Glucose + alpha-D-xylopyranose | cytoplasm | 3.2.1.177 | SCO1055 | 11523897
XLXG xyloglucan oligosaccharide beta-galactosidase | H2O + XLXG xyloglucan oligosaccharide => D-Galactose + XXXG xyloglucan oligosaccharide | cytoplasm | 3.2.1.23 | SCO2430 | 15541296
XLLG xyloglucan oligosaccharide beta-galactosidase | 2 H2O + XLLG xyloglucan oligosaccharide => 2 D-Galactose + XXXG xyloglucan oligosaccharide | cytoplasm | 3.2.1.23 | SCO2430 | 15541296